Cardiolipin Biosynthesis CL(a-13:0/i-16:0/19:0/19:0) (SMP0567467)

Organism: Bos taurus
Category: Metabolite Pathway / Metabolic
Propagated by homology from SMP0439008

Description:
Cardiolipin (CL) is an important component of the inner mitochondrial membrane where it constitutes about 20% of the total lipid composition. It is essential for the optimal function of numerous enzymes that are involved in mitochondrial energy metabolism (Wikipedia). Cardiolipin biosynthesis occurs mainly in the mitochondria, but there also exists an alternative synthesis route for CDP-diacylglycerol that takes place in the endoplasmic reticulum. This second route may supplement this pathway. All membrane-localized enzymes are coloured dark green in the image. First, dihydroxyacetone phosphate (or glycerone phosphate) from glycolysis is used by the cytosolic enzyme glycerol-3-phosphate dehydrogenase [NAD(+)] to synthesize sn-glycerol 3-phosphate. Second, the mitochondrial outer membrane enzyme glycerol-3-phosphate acyltransferase esterifies an acyl-group to the sn-1 position of sn-glycerol 3-phosphate to form 1-acyl-sn-glycerol 3-phosphate (lysophosphatidic acid or LPA). Third, the enzyme 1-acyl-sn-glycerol-3-phosphate acyltransferase converts LPA into phosphatidic acid (PA or 1,2-diacyl-sn-glycerol 3-phosphate) by esterifying an acyl-group to the sn-2 position of the glycerol backbone. PA is then transferred to the inner mitochondrial membrane to continue cardiolipin synthesis. Fourth, magnesium-dependent phosphatidate cytidylyltransferase catalyzes the conversion of PA into CDP-diacylglycerol. Fifth, CDP-diacylglycerol--glycerol-3-phosphate 3-phosphatidyltransferase synthesizes phosphatidylglycerophosphate (PGP). Sixth, phosphatidylglycerophosphatase and protein-tyrosine phosphatase dephosphorylates PGP to form phosphatidylglycerol (PG). Last, cardiolipin synthase catalyzes the synthesis of cardiolipin by transferring a phosphatidyl group from a second CDP-diacylglycerol to PG. It requires a divalent metal cation cofactor.

Reactions among these elements:
1. Dihydroxyacetone phosphate + NADH => Glycerol 3-phosphate + NAD; enzyme: Glycerol-3-phosphate dehydrogenase [NAD(+)], cytoplasmic (GPD1)
2. Anteisotridecanoyl-CoA + Glycerol 3-phosphate => Coenzyme A + LysoPA(a-13:0/0:0); enzyme: Glycerol-3-phosphate acyltransferase
3. LysoPA(a-13:0/0:0) + Isohexadecanoyl-CoA => PA(a-13:0/i-16:0) + Coenzyme A; enzyme: 1-Acyl-sn-glycerol-3-phosphate acyltransferase epsilon
4. Cytidine triphosphate + PA(a-13:0/i-16:0) => Pyrophosphate + CDP-DG(a-13:0/i-16:0); enzyme: Phosphatidate cytidylyltransferase 2
5. CDP-DG(a-13:0/i-16:0) + Glycerol 3-phosphate => PGP(a-13:0/i-16:0) + Cytidine monophosphate; enzyme: CDP-diacylglycerol--glycerol-3-phosphate 3-phosphatidyltransferase, mitochondrial

Proteins:
Glycerol-3-phosphate dehydrogenase [NAD(+)], cytoplasmic (GPD1, Q5EA88); Glycerol-3-phosphate dehydrogenase [NAD(+)], cytoplasmic (GPD1, Q2HJE6); Phosphatidate cytidylyltransferase 2 (CDS2, A0JNC1); CDP-diacylglycerol--glycerol-3-phosphate 3-phosphatidyltransferase, mitochondrial (PGS1, Q2KJ28); Glycerol-3-phosphate acyltransferase; 1-Acyl-sn-glycerol-3-phosphate acyltransferase epsilon; Phosphatidylglycerophosphatase and protein-tyrosine phosphatase 1; Cardiolipin synthase

Genes in the diagram:
GPAM, AGPAT4, PTPMT1, CRLS1

Metabolites:
Anteisotridecanoyl-CoA; CDP-DG(19:0/19:0); CDP-DG(a-13:0/i-16:0); Coenzyme A; Cytidine monophosphate; Cytidine triphosphate; Dihydroxyacetone phosphate; Glycerol 3-phosphate; Hydrogen Ion; Isohexadecanoyl-CoA; LysoPA(a-13:0/0:0); NAD; NADH; PA(a-13:0/i-16:0); PG(16:0/16:0); PGP(a-13:0/i-16:0); Phosphate; Pyrophosphate; Water

References:
PMID 16305752, PMID 16276094, PMID 19393038